AGORA2 Lactococcus garvieae LG9: Tyrosine metabolism
Organism: Lactococcus garvieae LG9
7 reactions and 11 genes.
Reactions are grouped by the subsystem they have in other AGORA2 strains.

- 3,4-Dihydroxymandelaldehyde + H+ + NADH ⇌ 3,4-Dihydroxyphenylethyleneglycol + NAD+ in the cytoplasm. 3, 4-Dihydroxyphenylethyleneglycol:NAD+ Oxidoreductase (EC 1.1.1.1), encoded by KS5_RS0103865 or WP_035000444.1 or KS5_RS0101820 or WP_003133786.1.
- 3-Hydroxyphenylacetate + H+ + NADH + O2 → (3,4-dihydroxyphenyl)acetate + H2O + NAD+ in the cytoplasm. 3-Hydroxyphenylacetate,NADH:oxygen oxidoreductase (3-hydroxylating) (EC 1.14.13.3), encoded by KS5_RS0102875.
- NADP+ + Prephenate → 3-(4-hydroxyphenyl)pyruvate + CO2 + NADPH in the cytoplasm. PrephenateNADP+ oxidoreductase(decarboxylating) (EC 1.3.1.13), encoded by WP_019299070.1.
- 2 3-(4-hydroxyphenyl)pyruvate + O2 → 2 4-hydroxyphenylacetate + 2 CO2 in the cytoplasm. 4-Hydroxyphenylpyruvate:oxygen oxidoreductase (decarboxylating), encoded by WP_019299299.1 or KS5_RS0103730.
- 4-hydroxyphenylacetate + H+ + NADH + O2 → (3,4-dihydroxyphenyl)acetate + H2O + NAD+ in the cytoplasm. 4-hydroxyphenylacetate,nadh[c]:oxygen oxidoreductase (3-hydroxylating) (EC 1.14.13.3), encoded by KS5_RS0102875.
- 2-Oxoglutarate + L-tyrosine ⇌ 3-(4-hydroxyphenyl)pyruvate + L-glutamate in the cytoplasm. Tyrosine Transaminase (EC 2.6.1.1, 2.6.1.5, 2.6.1.57, 2.6.1.9), encoded by 1091039.4.1827_21.peg or 1091039.4.203_21.peg.
- ATP + H+ + Protein tyrosine ⇌ Protein Tyrosine Phosphate + ADP in the cytoplasm. ATP:[protein]-L-tyrosine O-phosphotransferase (receptor-type), encoded by WP_019299818.1.

Genes: KS5_RS0103865, WP_035000444.1, KS5_RS0101820, WP_003133786.1, WP_019299299.1, KS5_RS0103730, KS5_RS0102875, WP_019299070.1, WP_019299818.1, 1091039.4.1827_21.peg, 1091039.4.203_21.peg